A KEGG organism pathway
Organism: Enterobacter sp. AN-K1 (Prokaryotes > Bacteria > Enterobacteria > Enterobacter)
Genes are placed on KEGG's reference pathway by orthology. The organism may not use every step.

Reaction sequence 1:
Step 1: alpha-D-Glucose => alpha-D-Glucose 6-phosphate. ATP + alpha-D-Glucose <=> ADP + alpha-D-Glucose 6-phosphate (R01786, EC 2.7.1.2). Catalysed by glucokinase: glk (LOC22_03810).
Step 2: alpha-D-Glucose 6-phosphate <=> D-Fructose 6-phosphate (R13199, EC 5.3.1.9). Catalysed by glucose-6-phosphate isomerase: pgi (LOC22_12270); glucose-6-phosphate isomerase, archaeal: LOC22_14190, LOC22_14195.
Step 3: D-Fructose 6-phosphate => D-Fructose 1,6-bisphosphate. ATP + D-Fructose 6-phosphate <=> ADP + D-Fructose 1,6-bisphosphate (R00756, EC 2.7.1.11). Catalysed by 6-phosphofructokinase 1: pfkA (LOC22_10195); 6-phosphofructokinase 2: pfkB (LOC22_19535).
Step 4: D-Fructose 1,6-bisphosphate <=> Glycerone phosphate + D-Glyceraldehyde 3-phosphate (R01068, EC 4.1.2.13). Catalysed by fructose-bisphosphate aldolase, class II: fbaA (LOC22_06750), LOC22_12535; fructose-bisphosphate aldolase, class I: fbaB (LOC22_02825).
Step 5: Glycerone phosphate <=> D-Glyceraldehyde 3-phosphate. D-Glyceraldehyde 3-phosphate <=> Glycerone phosphate (R01015, EC 5.3.1.1). Catalysed by triosephosphate isomerase (TIM): tpiA (LOC22_10175).
Step 6: D-Glyceraldehyde 3-phosphate <=> 3-Phospho-D-glyceroyl phosphate. D-Glyceraldehyde 3-phosphate + Orthophosphate + NAD+ <=> 3-Phospho-D-glyceroyl phosphate + NADH + H+ (R01061, EC 1.2.1.12). Catalysed by glyceraldehyde 3-phosphate dehydrogenase (phosphorylating): gap (LOC22_00955), gapA (LOC22_19305).
Step 7: 3-Phospho-D-glyceroyl phosphate <=> 3-Phospho-D-glycerate. ATP + 3-Phospho-D-glycerate <=> ADP + 3-Phospho-D-glyceroyl phosphate (R01512, EC 2.7.2.3). Catalysed by phosphoglycerate kinase: pgk (LOC22_06755).
Step 8: 3-Phospho-D-glycerate <=> 2-Phospho-D-glycerate. 2-Phospho-D-glycerate <=> 3-Phospho-D-glycerate (R01518, EC 5.4.2.11, 5.4.2.12). Catalysed by 2,3-bisphosphoglycerate-dependent phosphoglycerate mutase: gpmA (LOC22_17280); 2,3-bisphosphoglycerate-independent phosphoglycerate mutase: gpmM (LOC22_11595); 2,3-bisphosphoglycerate-dependent phosphoglycerate mutase: gpmB (LOC22_14050).
Step 9: 2-Phospho-D-glycerate <=> Phosphoenolpyruvate. 2-Phospho-D-glycerate <=> Phosphoenolpyruvate + H2O (R00658, EC 4.2.1.11). Catalysed by enolase 1/2/3: eno (LOC22_06085).
Step 10: Phosphoenolpyruvate => Pyruvate. ATP + Pyruvate <=> ADP + Phosphoenolpyruvate (R00200, EC 2.7.1.40). Catalysed by pyruvate kinase: pyk (LOC22_01305), pykF (LOC22_19820).

Reaction sequence 2:
Step 1: Oxaloacetate => Phosphoenolpyruvate. ATP + Oxaloacetate <=> ADP + Phosphoenolpyruvate + CO2 (R00341, EC 4.1.1.49). Catalysed by phosphoenolpyruvate carboxykinase (ATP): pckA (LOC22_09015).
Step 2: Phosphoenolpyruvate <=> 2-Phospho-D-glycerate. Reaction R00658 (eno), as in step 9 of reaction sequence 1.
Step 3: 2-Phospho-D-glycerate <=> 3-Phospho-D-glycerate. Reaction R01518 (gpmA, gpmM, gpmB), as in step 8 of reaction sequence 1.
Step 4: 3-Phospho-D-glycerate <=> 3-Phospho-D-glyceroyl phosphate. Reaction R01512 (pgk), as in step 7 of reaction sequence 1.
Step 5: 3-Phospho-D-glyceroyl phosphate <=> D-Glyceraldehyde 3-phosphate. Reaction R01061 (gap, gapA), as in step 6 of reaction sequence 1.
Step 6: D-Glyceraldehyde 3-phosphate <=> Glycerone phosphate. Reaction R01015 (tpiA), as in step 5 of reaction sequence 1.
Step 7: Glycerone phosphate + D-Glyceraldehyde 3-phosphate <=> D-Fructose 1,6-bisphosphate. Reaction R01068 (fbaA, LOC22_12535, fbaB), as in step 4 of reaction sequence 1.
Step 8: D-Fructose 1,6-bisphosphate => D-Fructose 6-phosphate. D-Fructose 1,6-bisphosphate + H2O <=> D-Fructose 6-phosphate + Orthophosphate (R00762, EC 3.1.3.11). Catalysed by fructose-1,6-bisphosphatase II: glpX (LOC22_10155); fructose-1,6-bisphosphatase I: fbp (LOC22_13215).

Reaction sequence 3:
Step 1: Pyruvate + Thiamin diphosphate => 2-(alpha-Hydroxyethyl)thiamine diphosphate. Pyruvate + Thiamin diphosphate <=> 2-(alpha-Hydroxyethyl)thiamine diphosphate + CO2 (R00014, EC 1.2.4.1). Catalysed by pyruvate dehydrogenase E1 component: aceE (LOC22_14595).
Step 2: 2-(alpha-Hydroxyethyl)thiamine diphosphate + Enzyme N6-(lipoyl)lysine <=> [Dihydrolipoyllysine-residue acetyltransferase] S-acetyldihydrolipoyllysine + Thiamin diphosphate (R03270, EC 1.2.4.1). Catalysed by pyruvate dehydrogenase E1 component: aceE.
Step 3: [Dihydrolipoyllysine-residue acetyltransferase] S-acetyldihydrolipoyllysine <=> Acetyl-CoA + Enzyme N6-(dihydrolipoyl)lysine. Acetyl-CoA + Enzyme N6-(dihydrolipoyl)lysine <=> CoA + [Dihydrolipoyllysine-residue acetyltransferase] S-acetyldihydrolipoyllysine (R02569, EC 2.3.1.12). Catalysed by pyruvate dehydrogenase E2 component (dihydrolipoyllysine-residue acetyltransferase): aceF (LOC22_14600).
Alternative to steps 1-3: Pyruvate => Acetyl-CoA. Pyruvate + CoA + NAD+ <=> Acetyl-CoA + CO2 + NADH + H+ (R00209, EC 1.2.1.104). Catalysed by pyruvate dehydrogenase E1 component: aceE; dihydrolipoyl dehydrogenase: lpdA (LOC22_14605); pyruvate dehydrogenase E2 component (dihydrolipoyllysine-residue acetyltransferase): aceF. Alternatively: 2 Reduced ferredoxin + Acetyl-CoA + CO2 + 2 H+ <=> 2 Oxidized ferredoxin + Pyruvate + CoA (R01196, EC 1.2.7.1). Catalysed by pyruvate-ferredoxin/flavodoxin oxidoreductase: nifJ (LOC22_00050). Alternatively: Pyruvate + CoA + Oxidized flavodoxin <=> Acetyl-CoA + CO2 + Reduced flavodoxin (R10866, EC 1.2.8.1). Catalysed by pyruvate-ferredoxin/flavodoxin oxidoreductase: nifJ.
Step 4: Enzyme N6-(dihydrolipoyl)lysine <=> Enzyme N6-(lipoyl)lysine. Enzyme N6-(dihydrolipoyl)lysine + NAD+ <=> Enzyme N6-(lipoyl)lysine + NADH + H+ (R07618, EC 1.8.1.4). Catalysed by dihydrolipoyl dehydrogenase: lpdA.

Further reactions:
alpha-D-Glucose <=> beta-D-Glucose (R01602, EC 5.1.3.3). Catalysed by aldose 1-epimerase: galM (LOC22_17285).
beta-D-Glucose => beta-D-Glucose 6-phosphate. ATP + beta-D-Glucose <=> ADP + beta-D-Glucose 6-phosphate (R01600, EC 2.7.1.2). Catalysed by glucokinase: glk.
alpha-D-Glucose 6-phosphate <=> beta-D-Glucose 6-phosphate (R02739, EC 5.1.3.15, 5.3.1.9). Catalysed by glucose-6-phosphate 1-epimerase: LOC22_19300; glucose-6-phosphate isomerase: pgi; glucose-6-phosphate isomerase, archaeal: LOC22_14190, LOC22_14195.
alpha-D-Glucose 6-phosphate <=> beta-D-Fructose 6-phosphate (R02740, EC 5.3.1.9). Catalysed by glucose-6-phosphate isomerase: pgi; glucose-6-phosphate isomerase, archaeal: LOC22_14190, LOC22_14195.
Pyruvate <=> Phosphoenolpyruvate. ATP + Pyruvate + H2O <=> AMP + Phosphoenolpyruvate + Orthophosphate (R00199, EC 2.7.9.2). Catalysed by pyruvate, water dikinase: ppsA (LOC22_19670).
Acetate => Acetyl-CoA. ATP + Acetate + CoA <=> AMP + Diphosphate + Acetyl-CoA (R00235, EC 6.2.1.1). Catalysed by acetyl-CoA synthetase: acs (LOC22_12500).
Acetaldehyde <=> Acetate. Acetaldehyde + NADP+ + H2O <=> Acetate + NADPH + H+ (R00711, EC 1.2.1.-). Catalysed by aldehyde dehydrogenase: aldB (LOC22_09820).
Ethanol <=> Acetaldehyde. Ethanol + NADP+ <=> Acetaldehyde + NADPH + H+ (R00746, EC 1.1.1.2). Catalysed by alcohol/geraniol dehydrogenase (NADP+): LOC22_08190.
Ethanol <=> Acetaldehyde. Ethanol + NAD+ <=> Acetaldehyde + NADH + H+ (R00754, EC 1.1.1.1). Catalysed by alcohol dehydrogenase: fucO (LOC22_10280); S-(hydroxymethyl)glutathione dehydrogenase / alcohol dehydrogenase: LOC22_20970; acetaldehyde dehydrogenase / alcohol dehydrogenase: adhE (LOC22_00550); alcohol dehydrogenase, propanol-preferring: adhP (LOC22_21565).
D-Glucose 1-phosphate => alpha-D-Glucose. D-Glucose 1-phosphate + H2O <=> alpha-D-Glucose + Orthophosphate (R00947, EC 3.1.3.10). Catalysed by glucose-1-phosphatase: agp (LOC22_18550); glucose-1-phosphatase: yihX (LOC22_10400).
D-Glucose 1-phosphate <=> alpha-D-Glucose 6-phosphate (R00959, EC 5.4.2.2). Catalysed by phosphoglucomutase: pgm (LOC22_17030).
D-Glucose => alpha-D-Glucose 6-phosphate. Protein N(pi)-phospho-L-histidine + D-Glucose <=> Protein histidine + alpha-D-Glucose 6-phosphate (R02738, EC 2.7.1.199). Catalysed by sugar PTS system EIIA component: crr (LOC22_03945); glucose PTS system EIICB or EIICBA component: ptsG (LOC22_19020); maltose/glucose PTS system EIICB component: LOC22_04385, LOC22_06075, malX (LOC22_07800), malX (LOC22_20150); glucose PTS system EIICBA or EIICB component: LOC22_16190.
Salicin => Salicin 6-phosphate. Protein N(pi)-phospho-L-histidine + Salicin <=> Protein histidine + Salicin 6-phosphate (R04394, EC 2.7.1.-). Catalysed by beta-glucoside (arbutin/salicin/cellobiose) PTS system EIICB component: ascF (LOC22_05820); sugar PTS system EIIA component: crr.
Salicin 6-phosphate => beta-D-Glucose 6-phosphate. Salicin 6-phosphate + H2O <=> Salicyl alcohol + beta-D-Glucose 6-phosphate (R05134, EC 3.2.1.86). Catalysed by 6-phospho-beta-glucosidase: LOC22_15680, LOC22_19480; 6-phospho-beta-glucosidase: LOC22_04195, LOC22_05825, LOC22_06345, bglA (LOC22_06640), LOC22_11010, LOC22_17670.
Arbutin => Arbutin 6-phosphate. Protein N(pi)-phospho-L-histidine + Arbutin <=> Protein histidine + Arbutin 6-phosphate (R05132, EC 2.7.1.-). Catalysed by beta-glucoside (arbutin/salicin/cellobiose) PTS system EIICB component: ascF; sugar PTS system EIIA component: crr.
Arbutin 6-phosphate => beta-D-Glucose 6-phosphate. Arbutin 6-phosphate + H2O <=> Hydroquinone + beta-D-Glucose 6-phosphate (R05133, EC 3.2.1.86). Catalysed by 6-phospho-beta-glucosidase: LOC22_15680, LOC22_19480; 6-phospho-beta-glucosidase: LOC22_04195, LOC22_05825, LOC22_06345, bglA, LOC22_11010, LOC22_17670.

The pathway described above: Glycolysis / Gluconeogenesis - Enterobacter sp. AN-K1
KEGG pathway enk00010
Class: Metabolism > Carbohydrate metabolism

Glycolysis is the process of converting glucose into pyruvate and generating small amounts of ATP (energy) and NADH (reducing power). It is a central pathway that produces important precursor metabolites: six-carbon compounds of glucose-6P and fructose-6P and three-carbon compounds of glycerone-P, glyceraldehyde-3P, glycerate-3P, phosphoenolpyruvate, and pyruvate. Acetyl-CoA, another important precursor metabolite, is produced by oxidative decarboxylation of pyruvate. When the enzyme genes of this pathway are examined in completely sequenced genomes, the reaction steps of three-carbon compounds from glycerone-P to pyruvate form a conserved core module, which is found in almost all organisms and which sometimes contains operon structures in bacterial genomes. Gluconeogenesis is a synthesis pathway of glucose from noncarbohydrate precursors. It is essentially a reversal of glycolysis with minor variations of alternative paths.

Modules complete in this genome:
Glycolysis, core module involving three-carbon compounds (M00002)
Gluconeogenesis, oxaloacetate => fructose-6P (M00003)
Glycolysis (Embden-Meyerhof pathway), glucose => pyruvate (M00001)
Pyruvate oxidation, pyruvate => acetyl-CoA (M00307)
